EMBL GEMs Sphingomonas paucimobilis NBRC 13935: Alanine and Aspartate Metabolism
Organism: Sphingomonas paucimobilis NBRC 13935
6 reactions and 8 genes.
The model file names no subsystems; reactions are grouped by the subsystem or pathway that their identifiers have in BiGG, VMH, KEGG or MetaCyc, so a group may be only a fragment of its pathway.

reaction | equation | compartment | EC | gene rule | PMID
Alanine racemase | L-Alanine <-> D-Alanine | cytosol | 5.1.1.1 | alr | -
L-alanine transaminase | 2-Oxoglutarate + L-Alanine <-> L-Glutamate + Pyruvate | cytosol | 2.6.1.2 | I6G65_RS19650 or I6G65_RS10460 | -
Aspartate transaminase | 2-Oxoglutarate + L-Aspartate <-> L-Glutamate + Oxaloacetate | cytosol | 2.6.1.1 | I6G65_RS18250 or I6G65_RS19650 or I6G65_RS10540 | -
L-asparaginase | L-Asparagine + H2O -> L-Aspartate + Ammonium | cytosol | 3.5.1.38 | I6G65_RS10790 | -
Asparagine synthase (glutamine-hydrolysing) | L-Aspartate + ATP + L-Glutamine + H2O -> AMP + L-Asparagine + L-Glutamate + H+ + Diphosphate | cytosol | 6.3.5.4 | I6G65_RS03900 | -
L-aspartate oxidase | L-Aspartate + H2O + O2 -> Hydrogen peroxide + Ammonium + Oxaloacetate | cytosol | 1.4.3.2 | nadB | -

Genes: alr, I6G65_RS19650, I6G65_RS10460, I6G65_RS10790, I6G65_RS03900, nadB, I6G65_RS18250, I6G65_RS10540